DF (cumbof/muODE): 5-methylbenzimidazolyl adenosylcobamide biosynthesis from adenosylcobinamide-GDP
Organism: an organism or community that the file does not name
6 reactions and 2 genes.

1. Nicotinate-nucleotide:dimethylbenzimidazole phospho-D-ribosyltransferase, EC 2.4.2.21
   Nicotinate ribonucleotide + Dimethylbenzimidazole ⇌ H+ + Niacin + alpha-Ribazole 5'-phosphate  (cytosol)
   Genes: CP102279_1_2026
   KEGG R04148; MetaNetX MNXR101979

2. alpha-ribazole 5-phosphate phosphatase, EC 3.1.3.73
   H2O + alpha-Ribazole 5'-phosphate → Phosphate + alpha-Ribazole  (cytosol)
   KEGG R04594; MetaNetX MNXR104116

3. Adenosylcobalamin 5'-phosphate synthase, EC 2.7.8.26
   alpha-Ribazole + Adenosylcobinamide-GDP ⇌ H+ + GMP + Calomide  (cytosol)
   Genes: CP102279_1_2024
   KEGG R05223; MetaNetX MNXR95469

4. Nicotinate-nucleotide 5-hydroxybenzimidazole phosphoribosyltransferase, EC 2.4.2.21
   Nicotinate ribonucleotide + 5-hydroxybenzimidazole → H+ + Niacin + N1-(5-Phospho-alpha-D-ribosyl)-5-hydroxybenzimidazole  (cytosol)
   Genes: CP102279_1_2026

5. adenosylcobinamide-GDP ribazoletransferase, EC 2.7.8.26
   Adenosylcobinamide-GDP + N1-(5-Phospho-alpha-D-ribosyl)-5-hydroxybenzimidazole → H+ + GMP + Coalpha-[alpha-(5-hydroxybenzimidazolyl)]-Cobeta-adenosylcobamide 5'-phosphate  (cytosol)
   Genes: CP102279_1_2024

6. adenosylcobalamin/?-ribazole phosphatase, EC 3.1.3.73
   H2O + Coalpha-[alpha-(5-hydroxybenzimidazolyl)]-Cobeta-adenosylcobamide 5'-phosphate → Phosphate + Coalpha-[alpha-(5-hydroxybenzimidazolyl)]-Cobeta-adenosylcobamide  (cytosol)

Genes: CP102279_1_2026, CP102279_1_2024